Folate biosynthesis - Mesomycoplasma hyopneumoniae J
KEGG pathway mhj00790
Organism: Mesomycoplasma hyopneumoniae J (Prokaryotes > Bacteria > Mycoplasmatota > Mesomycoplasma)
Derived from the reference map by orthology, which does not show that the pathway is active here.
Class: Metabolism > Metabolism of cofactors and vitamins

[Reactions]
* GTP => Formamidopyrimidine nucleoside triphosphate. GTP + H2O <=> Formamidopyrimidine nucleoside triphosphate (R00428, EC 3.5.4.16). Catalysed by GTP cyclohydrolase I: MHJ_0057.
* Formamidopyrimidine nucleoside triphosphate => 2,5-Diaminopyrimidine nucleoside triphosphate. Formamidopyrimidine nucleoside triphosphate + H2O <=> 2,5-Diaminopyrimidine nucleoside triphosphate + Formate (R05046, EC 3.5.4.16). Catalysed by GTP cyclohydrolase I: MHJ_0057.
* 2,5-Diaminopyrimidine nucleoside triphosphate <=> 2,5-Diamino-6-(5'-triphosphoryl-3',4'-trihydroxy-2'-oxopentyl)-amino-4-oxopyrimidine (R05048, EC 3.5.4.16). Catalysed by GTP cyclohydrolase I: MHJ_0057.
* 2,5-Diamino-6-(5'-triphosphoryl-3',4'-trihydroxy-2'-oxopentyl)-amino-4-oxopyrimidine => 7,8-Dihydroneopterin 3'-triphosphate. 7,8-Dihydroneopterin 3'-triphosphate + H2O <=> 2,5-Diamino-6-(5'-triphosphoryl-3',4'-trihydroxy-2'-oxopentyl)-amino-4-oxopyrimidine (R04639, EC 3.5.4.16). Catalysed by GTP cyclohydrolase I: MHJ_0057.
